L-methionine biosynthesis I in Phocaeicola vulgatus ATCC 8482
Subsystem of Generated by homology with MetaCyc database (JunGeng/Microbiota-D3), a genome-scale metabolic model of Phocaeicola vulgatus ATCC 8482. It holds 3 reactions and 4 genes.

1. homoserine O-succinyltransferase (HOMSUCTRAN-RXN), EC 2.3.1.46
   L-homoserine + succinyl-CoA → CoA + O-succinyl-L-homoserine  (system)
   Genes: metA

2. cob(I)alamin-dependent methionine synthase (HOMOCYSMETB12-RXN), EC 2.1.1.13
   5-METHYL-THF-GLU-N + L-homocysteine → L-methionine + H4PteGlun  (system)
   Genes: metH or BVU_RS11360

3. 2-iminopropanoate deaminase (RXN-15127), EC 3.5.99.10
   2-iminopropanoate + H2O → ammonium + pyruvate  (system)
   Genes: BVU_RS14795

Genes: metA, metH, BVU_RS11360, BVU_RS14795